A KEGG organism pathway
Organism: Xanthomonas arboricola (Prokaryotes > Bacteria > other Gammaproteobacteria > Xanthomonas) (part 5 of 8)
Genes are placed on KEGG's reference pathway by orthology. The organism may not use every step.

Reaction sequence 71:
Step 6: 1-alpha-D-[(1->4)-alpha-D-Glucosyl](n-1)-alpha-D-glucopyranoside <=> alpha,alpha-Trehalose. 1-alpha-D-[(1->4)-alpha-D-Glucosyl](n-1)-alpha-D-glucopyranoside + H2O <=> alpha,alpha-Trehalose + Maltodextrin (R11256, EC 3.2.1.141). Catalysed by maltooligosyltrehalose trehalohydrolase: XB05_18625.

Reaction sequence 72 (genes listed for only part of it):
Step 1: Tetrahydrofolate <=> 5,10-Methylenetetrahydrofolate. 5,10-Methylenetetrahydrofolate + Glycine + H2O <=> Tetrahydrofolate + L-Serine (R00945, EC 2.1.2.1). Catalysed by glycine hydroxymethyltransferase: glyA (XB05_05110), glyA (XB05_12385).
Step 2: 5,10-Methylenetetrahydrofolate <=> 5,10-Methenyltetrahydrofolate. 5,10-Methylenetetrahydrofolate + NADP+ <=> 5,10-Methenyltetrahydrofolate + NADPH (R01220, EC 1.5.1.5). Catalysed by methylenetetrahydrofolate dehydrogenase (NADP+) / methenyltetrahydrofolate cyclohydrolase: XB05_06515.
Step 3: 5,10-Methenyltetrahydrofolate <=> 10-Formyltetrahydrofolate. 5,10-Methenyltetrahydrofolate + H2O <=> 10-Formyltetrahydrofolate + H+ (R01655, EC 3.5.4.9). Catalysed by methylenetetrahydrofolate dehydrogenase (NADP+) / methenyltetrahydrofolate cyclohydrolase: XB05_06515.
Step 4: 10-Formyltetrahydrofolate <=> Tetrahydrofolate. Reaction R00943. No gene is listed for this step.

Reaction sequence 73 (genes listed for only part of it):
Step 1: Pyruvate <=> (R)-2-Methylmalate. Reaction R07399. No gene is listed for this step.
Step 2: (R)-2-Methylmalate <=> 2-Methylmaleate. (R)-2-Methylmalate <=> 2-Methylmaleate + H2O (R03896, EC 4.2.1.35). Catalysed by 3-isopropylmalate/(R)-2-methylmalate dehydratase large subunit: XB05_11935; 3-isopropylmalate/(R)-2-methylmalate dehydratase small subunit: XB05_11930.
Step 3: 2-Methylmaleate <=> D-erythro-3-Methylmalate. 2-Methylmaleate + H2O <=> D-erythro-3-Methylmalate (R03898, EC 4.2.1.35). Catalysed by 3-isopropylmalate/(R)-2-methylmalate dehydratase large subunit: XB05_11935; 3-isopropylmalate/(R)-2-methylmalate dehydratase small subunit: XB05_11930.
Step 4: D-erythro-3-Methylmalate <=> 2-Oxobutanoate. 2-Oxobutanoate + CO2 + NADH + H+ <=> D-erythro-3-Methylmalate + NAD+ (R00994, EC 1.1.1.85). Catalysed by 3-isopropylmalate dehydrogenase: XB05_11925.

Reaction sequence 74 (genes listed for only part of it):
Step 1: GMP <=> Guanosine. GMP + H2O <=> Guanosine + Orthophosphate (R01227, EC 3.1.3.5). Catalysed by 5'-nucleotidase: XB05_03090; 5'/3'-nucleotidase: XB05_03680.
Step 2: Guanosine <=> Guanine. Guanosine + Orthophosphate <=> Guanine + alpha-D-Ribose 1-phosphate (R02147, EC 2.4.2.1). Catalysed by purine-nucleoside/S-methyl-5'-thioadenosine phosphorylase / adenosine deaminase: XB05_10755.
Step 3: Guanine <=> Xanthine. Reaction R01676. No gene is listed for this step.
Step 4: Xanthine <=> Urate. Reaction R02103 (XB05_00700, XB05_09245, XB05_00705, XB05_09250, XB05_00710, XB05_09255), as in step 7 of reaction sequence 26.

Reaction sequence 75 (genes listed for only part of it):
Step 1: 5-(2-Hydroxyethyl)-4-methylthiazole <=> 4-Methyl-5-(2-phosphooxyethyl)thiazole. Reaction R04448. No gene is listed for this step.
Step 2: New starting compound: 4-Amino-5-hydroxymethyl-2-methylpyrimidine <=> 4-Amino-2-methyl-5-(phosphooxymethyl)pyrimidine. ATP + 4-Amino-5-hydroxymethyl-2-methylpyrimidine <=> ADP + 4-Amino-2-methyl-5-(phosphooxymethyl)pyrimidine (R03471, EC 2.7.1.49). Catalysed by hydroxymethylpyrimidine/phosphomethylpyrimidine kinase: XB05_03820.
Step 3: 4-Amino-2-methyl-5-(phosphooxymethyl)pyrimidine <=> 4-Amino-5-hydroxymethyl-2-methylpyrimidine diphosphate. Reaction R04509 (XB05_03820), as in step 7 of reaction sequence 68.
Step 4: 4-Amino-5-hydroxymethyl-2-methylpyrimidine diphosphate + 4-Methyl-5-(2-phosphooxyethyl)thiazole <=> Thiamin monophosphate. 4-Amino-5-hydroxymethyl-2-methylpyrimidine diphosphate + 4-Methyl-5-(2-phosphooxyethyl)thiazole <=> Diphosphate + Thiamin monophosphate (R03223, EC 2.5.1.3). Catalysed by thiamine-phosphate pyrophosphorylase: XB05_11715.

Reaction sequence 76 (genes listed for only part of it):
Step 1: 3-Phospho-D-glycerate <=> 3-Phosphonooxypyruvate. 3-Phospho-D-glycerate + NAD+ <=> 3-Phosphonooxypyruvate + NADH + H+ (R01513, EC 1.1.1.95). Catalysed by D-3-phosphoglycerate dehydrogenase / 2-oxoglutarate reductase: XB05_04350, XB05_16825.
Step 2: 3-Phosphonooxypyruvate <=> O-Phospho-L-serine. O-Phospho-L-serine + 2-Oxoglutarate <=> 3-Phosphonooxypyruvate + L-Glutamate (R04173, EC 2.6.1.52). Catalysed by phosphoserine aminotransferase: XB05_03305.
Step 3: O-Phospho-L-serine <=> L-Serine. Reaction R00582. No gene is listed for this step.

Reaction sequence 77 (genes listed for only part of it):
Step 1: Dimethylallyl diphosphate + Isopentenyl diphosphate <=> Geranyl diphosphate. Dimethylallyl diphosphate + Isopentenyl diphosphate <=> Diphosphate + Geranyl diphosphate (R01658, EC 2.5.1.1). Catalysed by farnesyl diphosphate synthase: XB05_08615.
Step 2: Geranyl diphosphate + Isopentenyl diphosphate <=> trans,trans-Farnesyl diphosphate. Geranyl diphosphate + Isopentenyl diphosphate <=> Diphosphate + trans,trans-Farnesyl diphosphate (R02003, EC 2.5.1.10). Catalysed by farnesyl diphosphate synthase: XB05_08615.
Step 3: trans,trans-Farnesyl diphosphate + Isopentenyl diphosphate <=> Geranylgeranyl diphosphate. Reaction R02061. No gene is listed for this step.

Reaction sequence 78 (genes listed for only part of it):
Step 1: Putrescine <=> N-Acetylputrescine. Reaction R01156. No gene is listed for this step.
Step 2: N-Acetylputrescine <=> N4-Acetylaminobutanal. N-Acetylputrescine + H2O + Oxygen <=> N4-Acetylaminobutanal + Ammonia + Hydrogen peroxide (R04025, EC 1.4.3.4). Catalysed by monoamine oxidase: XB05_11760.
Step 3: N4-Acetylaminobutanal <=> 4-Acetamidobutanoate. N4-Acetylaminobutanal + NAD+ + H2O <=> 4-Acetamidobutanoate + NADH + H+ (R05050, EC 1.2.1.3). Catalysed by aldehyde dehydrogenase (NAD+): XB05_21260.
Step 4: 4-Acetamidobutanoate <=> 4-Aminobutanoate. Reaction R01987. No gene is listed for this step.

Reaction sequence 79 (genes listed for only part of it):
Step 1: Pectin <=> Pectate. Pectin + n H2O <=> n Methanol + Pectate (R02362, EC 3.1.1.11). Catalysed by pectinesterase: XB05_06910, XB05_17310.
Step 2: Pectate <=> Digalacturonate. Pectate + H2O <=> Digalacturonate + Pectate (R02360, EC 3.2.1.15). Catalysed by polygalacturonase: XB05_20475.
Step 3: Digalacturonate <=> D-Galacturonate. Reaction R07413. No gene is listed for this step.

Reaction sequence 80 (genes listed for only part of it):
Step 1: UDP-N-acetyl-alpha-D-glucosamine <=> UDP-N-acetyl-2-amino-2-deoxy-D-glucuronate. UDP-N-acetyl-alpha-D-glucosamine + 2 NAD+ + H2O <=> UDP-N-acetyl-2-amino-2-deoxy-D-glucuronate + 2 NADH + 2 H+ (R00421, EC 1.1.1.136). Catalysed by UDP-N-acetyl-D-glucosamine/UDP-N-acetyl-D-galactosamine dehydrogenase: XB05_05865.
Step 2: UDP-N-acetyl-2-amino-2-deoxy-D-glucuronate <=> UDP-N-acetyl-D-galactosaminuronic acid. Reaction R08706. No gene is listed for this step.
Step 3: From the substrate of step 1: UDP-N-acetyl-alpha-D-glucosamine <=> UDP-N-acetyl-D-galactosamine. Reaction R00418. No gene is listed for this step.
Step 4: UDP-N-acetyl-D-galactosamine <=> UDP-N-acetyl-D-galactosaminuronic acid. UDP-N-acetyl-D-galactosamine + 2 NAD+ + H2O <=> UDP-N-acetyl-D-galactosaminuronic acid + 2 NADH + 2 H+ (R06894, EC 1.1.1.-). Catalysed by UDP-N-acetyl-D-glucosamine/UDP-N-acetyl-D-galactosamine dehydrogenase: XB05_05865.

Further reactions:
- 3-Oxopropanoate <=> 3-Hydroxypropanoate. 3-Hydroxypropanoate + NADP+ <=> 3-Oxopropanoate + NADPH + H+ (R09289, EC 1.1.1.-). Catalysed by 3-hydroxypropanoate dehydrogenase: XB05_19775.
- 3-Hydroxypropionyl-CoA <=> Propenoyl-CoA. 3-Hydroxypropionyl-CoA <=> Propenoyl-CoA + H2O (R03045, EC 4.2.1.17). Catalysed by 3-hydroxyacyl-CoA dehydrogenase / enoyl-CoA hydratase / 3-hydroxybutyryl-CoA epimerase: XB05_01550.
- 2-Hydroxy-2,4-pentadienoate <=> 4-Hydroxy-2-oxopentanoate. 2-Hydroxy-2,4-pentadienoate + H2O <=> 4-Hydroxy-2-oxopentanoate (R02601, EC 4.2.1.80). Catalysed by 2-keto-4-pentenoate hydratase: XB05_17485.
- 3-Oxo-OPC8-CoA <=> OPC6-CoA. OPC6-CoA + Acetyl-CoA <=> CoA + 3-Oxo-OPC8-CoA (R07891, EC 2.3.1.16). Catalysed by acetyl-CoA acyltransferase: XB05_05470.
- 3-Oxo-OPC6-CoA <=> OPC4-CoA. OPC4-CoA + Acetyl-CoA <=> CoA + 3-Oxo-OPC6-CoA (R07895, EC 2.3.1.16). Catalysed by acetyl-CoA acyltransferase: XB05_05470.
- 3-Oxo-OPC4-CoA <=> (+)-7-Isojasmonic acid CoA. (+)-7-Isojasmonic acid CoA + Acetyl-CoA <=> CoA + 3-Oxo-OPC4-CoA (R07899, EC 2.3.1.16). Catalysed by acetyl-CoA acyltransferase: XB05_05470.
- Acetoacetyl-CoA <=> (R)-3-Hydroxybutanoyl-CoA. (R)-3-Hydroxybutanoyl-CoA + NADP+ <=> Acetoacetyl-CoA + NADPH + H+ (R01977, EC 1.1.1.36). Catalysed by acetoacetyl-CoA reductase: XB05_07050, XB05_12080.
- 2-Oxoglutarate <=> L-Glutamate. L-Glutamate + NADP+ + H2O <=> 2-Oxoglutarate + Ammonia + NADPH + H+ (R00248, EC 1.4.1.13). Catalysed by glutamate synthase (NADPH) large chain: gltB (XB05_16885); glutamate synthase (NADPH) small chain: XB05_16880.
- 5-Oxopentanoate <=> Glutarate. 5-Oxopentanoate + NAD+ + H2O <=> Glutarate + NADH + H+ (R02401, EC 1.2.1.20). Catalysed by succinate-semialdehyde dehydrogenase / glutarate-semialdehyde dehydrogenase: XB05_07230.
- Glutaryl-CoA <=> Crotonoyl-CoA. Glutaryl-CoA + Electron-transferring flavoprotein <=> Crotonoyl-CoA + Reduced electron-transferring flavoprotein + CO2 (R02488, EC 1.3.8.6). Catalysed by glutaryl-CoA dehydrogenase: XB05_02365.
- 1,4-Dihydroxy-2-naphthoyl-CoA <=> 1,4-Dihydroxy-2-naphthoate. 1,4-Dihydroxy-2-naphthoyl-CoA + H2O <=> 1,4-Dihydroxy-2-naphthoate + CoA (R07262, EC 3.1.2.28). Catalysed by 1,4-dihydroxy-2-naphthoyl-CoA hydrolase: XB05_17665.
- L-2-Aminoadipate 6-semialdehyde <=> L-2-Aminoadipate (R13037). Catalysed by L-aminoadipate-semialdehyde dehydrogenase: XB05_04095.
- L-2-Aminoadipate <=> 2-Oxoadipate. L-2-Aminoadipate + 2-Oxoglutarate <=> 2-Oxoadipate + L-Glutamate (R01939, EC 2.6.1.39). Catalysed by 2-aminoadipate transaminase: XB05_04415.
- 2-Oxoadipate <=> (R)-2-Hydroxyglutarate. 2-Oxoadipate + Oxygen <=> (R)-2-Hydroxyglutarate + CO2 (R13011, EC 1.13.11.93). Catalysed by 2-oxoadipate dioxygenase/decarboxylase: XB05_14205.
- Hydroxypyruvate <=> D-Glycerate. D-Glycerate + NAD+ <=> Hydroxypyruvate + NADH + H+ (R01388, EC 1.1.1.81). Catalysed by glyoxylate/hydroxypyruvate/2-ketogluconate reductase: XB05_08310.
- D-Glycerate <=> 2-Phospho-D-glycerate. D-Glycerate + ATP <=> 2-Phospho-D-glycerate + ADP (R08572, EC 2.7.1.165). Catalysed by glycerate 2-kinase: XB05_16650.
- 2-Phosphoglycolate <=> Glycolate. 2-Phosphoglycolate + H2O <=> Glycolate + Orthophosphate (R01334, EC 3.1.3.18). Catalysed by phosphoglycolate phosphatase: XB05_11295, XB05_12930, XB05_19840.
- Glyoxylate + L-Glutamate <=> 2-Oxoglutarate + Glycine. Glycine + 2-Oxoglutarate <=> Glyoxylate + L-Glutamate (R00372, EC 2.6.1.-). Catalysed by 2-aminoadipate transaminase: XB05_04415.
- Glyoxylate <=> Glycine. L-Alanine + Glyoxylate <=> Pyruvate + Glycine (R00369, EC 2.6.1.-). Catalysed by 2-aminoadipate transaminase: XB05_04415.
- Hydroxypyruvate <=> D-Glycerate. D-Glycerate + NADP+ <=> Hydroxypyruvate + NADPH + H+ (R01392, EC 1.1.1.79, 1.1.1.81). Catalysed by glyoxylate/hydroxypyruvate/2-ketogluconate reductase: XB05_08310.
- Demethylmenaquinol <=> Menaquinol. Demethylmenaquinol + S-Adenosyl-L-methionine <=> Menaquinol + S-Adenosyl-L-homocysteine (R09736, EC 2.1.1.163). Catalysed by demethylmenaquinone methyltransferase / 2-methoxy-6-polyprenyl-1,4-benzoquinol methylase: XB05_20565.
- D-Xylulose <=> D-Xylulose 5-phosphate. ATP + D-Xylulose <=> ADP + D-Xylulose 5-phosphate (R01639, EC 2.7.1.17). Catalysed by xylulokinase: XB05_03930.
- Cob(II)yrinate a,c diamide <=> Adenosyl cobyrinate a,c diamide. 2 ATP + 2 Cob(II)yrinate a,c diamide + [Reduced NADPH---hemoprotein reductase] <=> 2 Triphosphate + 2 Adenosyl cobyrinate a,c diamide + [Oxidized NADPH---hemoprotein reductase] (R12184, EC 2.5.1.17). Catalysed by cob(I)alamin adenosyltransferase: XB05_21200.
- Dimethylbenzimidazole <=> N1-(5-Phospho-alpha-D-ribosyl)-5,6-dimethylbenzimidazole. Nicotinate D-ribonucleotide + Dimethylbenzimidazole <=> Nicotinate + N1-(5-Phospho-alpha-D-ribosyl)-5,6-dimethylbenzimidazole + H+ (R04148, EC 2.4.2.21). Catalysed by nicotinate-nucleotide--dimethylbenzimidazole phosphoribosyltransferase: XB05_10620.
- Adenosine-GDP-cobinamide + alpha-Ribazole <=> Cobamide coenzyme. Cobamide coenzyme + GMP <=> Adenosine-GDP-cobinamide + alpha-Ribazole (R05223, EC 2.7.8.26). Catalysed by adenosylcobinamide-GDP ribazoletransferase: XB05_10610.
- trans-Cinnamate <=> cis-3-(3-Carboxyethenyl)-3,5-cyclohexadiene-1,2-diol. trans-Cinnamate + Oxygen + NADH + H+ <=> cis-3-(3-Carboxyethenyl)-3,5-cyclohexadiene-1,2-diol + NAD+ (R06783, EC 1.14.12.19). Catalysed by 3-phenylpropionate/trans-cinnamate dioxygenase ferredoxin component: XB05_09440.
- p-Tolualdehyde <=> Toluate. p-Tolualdehyde + NADP+ + H2O <=> Toluate + NADPH + H+ (R05289, EC 1.2.1.28). Catalysed by benzaldehyde dehydrogenase (NAD): XB05_18395.
- 2-Methylbenzaldehyde <=> o-Toluate. 2-Methylbenzaldehyde + NADP+ + H2O <=> o-Toluate + NADPH + H+ (R05663, EC 1.2.1.28). Catalysed by benzaldehyde dehydrogenase (NAD): XB05_18395.
- 3-Methylbenzaldehyde <=> m-Methylbenzoate. 3-Methylbenzaldehyde + NADP+ + H2O <=> m-Methylbenzoate + NADPH + H+ (R05664, EC 1.2.1.28). Catalysed by benzaldehyde dehydrogenase (NAD): XB05_18395.
- 5-Carboxy-2-pentenoyl-CoA <=> (3S)-3-Hydroxyadipyl-CoA. 5-Carboxy-2-pentenoyl-CoA + H2O <=> (3S)-3-Hydroxyadipyl-CoA (R06942, EC 4.2.1.17). Catalysed by 3-hydroxyacyl-CoA dehydrogenase / enoyl-CoA hydratase / 3-hydroxybutyryl-CoA epimerase: XB05_01550.
- (3S)-3-Hydroxyadipyl-CoA <=> 3-Oxoadipyl-CoA. (3S)-3-Hydroxyadipyl-CoA + NAD+ <=> 3-Oxoadipyl-CoA + NADH + H+ (R06941, EC 1.1.1.35). Catalysed by 3-hydroxyacyl-CoA dehydrogenase / enoyl-CoA hydratase / 3-hydroxybutyryl-CoA epimerase: XB05_01550.
- 3-Oxoadipyl-CoA <=> Succinyl-CoA. Succinyl-CoA + Acetyl-CoA <=> CoA + 3-Oxoadipyl-CoA (R00829, EC 2.3.1.16). Catalysed by acetyl-CoA acyltransferase: XB05_05470.
- Coproporphyrin III <=> Fe-coproporphyrin III. Fe-coproporphyrin III + 2 H+ <=> Coproporphyrin III + Fe2+ (R11329, EC 4.99.1.9). Catalysed by protoporphyrin/coproporphyrin ferrochelatase: XB05_15985.
- L-Galactose <=> L-Galactono-1,4-lactone. L-Galactose + NAD+ <=> L-Galactono-1,4-lactone + NADH + H+ (R07675, EC 1.1.1.122). Catalysed by D-threo-aldose 1-dehydrogenase: XB05_15845, XB05_17465.
- Pyruvate <=> L-Alanine. L-Alanine + 2-Oxoglutarate <=> Pyruvate + L-Glutamate (R00258, EC 2.6.1.2). Catalysed by alanine-synthesizing transaminase: XB05_12120.
- Anthraniloyl-CoA <=> 2-Methylquinolin-4-ol. Anthraniloyl-CoA + 2 Malonyl-CoA <=> 2-Methylquinolin-4-ol + 3 CO2 + 3 CoA (R12049, EC 2.3.1.-). Catalysed by acyl carrier protein: XB05_00340, XB05_15570.
- Indoleglycerol phosphate <=> Indole. Indoleglycerol phosphate <=> Indole + D-Glyceraldehyde 3-phosphate (R02340, EC 4.2.1.20). Catalysed by tryptophan synthase alpha chain: XB05_08265; tryptophan synthase beta chain: XB05_08275.
- Acetate <=> Acetyl-CoA. ATP + Acetate + CoA <=> AMP + Diphosphate + Acetyl-CoA (R00235, EC 6.2.1.1). Catalysed by acetyl-CoA synthetase: XB05_15810.
- L-Gulonate <=> L-Gulono-1,4-lactone. L-Gulono-1,4-lactone + H2O <=> L-Gulonate (R02933, EC 3.1.1.17). Catalysed by gluconolactonase: XB05_16095, XB05_21285.
- 5,10-Methylenetetrahydrofolate <=> 5-Methyltetrahydrofolate. 5-Methyltetrahydrofolate + NAD+ <=> 5,10-Methylenetetrahydrofolate + NADH + H+ (R07168, EC 1.5.1.54). Catalysed by methylenetetrahydrofolate reductase (NADH): XB05_18190, XB05_20910.
- Thiamin monophosphate <=> Thiamine. Thiamin monophosphate + H2O <=> Thiamine + Orthophosphate (R02135, EC 3.1.3.1, 3.1.3.100). Catalysed by alkaline phosphatase: XB05_08600; ribosome biogenesis GTPase / thiamine phosphate phosphatase: XB05_12115.
- 2-trans,6-trans-Farnesal <=> Farnesoic acid. 2-trans,6-trans-Farnesal + NAD+ + H2O <=> Farnesoic acid + NADH + H+ (R08146, EC 1.2.1.3). Catalysed by aldehyde dehydrogenase (NAD+): XB05_21260.
- L-Threonine <=> 2-Oxobutanoate. L-Threonine <=> 2-Oxobutanoate + Ammonia (R00996, EC 4.3.1.19). Catalysed by threonine dehydratase: XB05_11915, XB05_18525.
- (Gal)1 (GlcNAc)2 (S)1 <=> (Gal)1 (GlcNAc)1 (S)1. G13074 + H2O <=> G01391 + N-Acetyl-D-glucosamine (R07809, EC 3.2.1.52). Catalysed by hexosaminidase: XB05_10040.
- (Gal)1 (GlcNAc)2 (S)2 <=> (Gal)1 (GlcNAc)1 (S)1. G13073 + H2O <=> G01391 + N-Acetyl-D-glucosamine 6-sulfate (R07810, EC 3.2.1.52). Catalysed by hexosaminidase: XB05_10040.
- L-Tryptophan <=> 7-Chloro-L-tryptophan. L-Tryptophan + FADH2 + Cl- + Oxygen + H+ <=> 7-Chloro-L-tryptophan + FAD + 2 H2O (R09570, EC 1.14.19.9). Catalysed by tryptophan 7-halogenase: XB05_09710, XB05_15350, XB05_16190.
- 7,8-Dihydroneopterin 3'-triphosphate <=> 6-Pyruvoyltetrahydropterin. 7,8-Dihydroneopterin 3'-triphosphate <=> 6-Pyruvoyltetrahydropterin + Triphosphate (R04286, EC 4.2.3.12). Catalysed by 6-pyruvoyltetrahydropterin/6-carboxytetrahydropterin synthase: XB05_12895.
- Ammonia <=> L-Glutamine. ATP + L-Glutamate + Ammonia <=> ADP + Orthophosphate + L-Glutamine (R00253, EC 6.3.1.2). Catalysed by glutamine synthetase: XB05_07280, XB05_07290, glnA (XB05_17700).
- (2R)-3-Sulfolactate <=> 3-Sulfopyruvate. (2R)-3-Sulfolactate + NAD+ <=> 3-Sulfopyruvate + NADH + H+ (R07136, EC 1.1.1.37). Catalysed by malate dehydrogenase: XB05_21865.
- N-Acetylornithine <=> L-Ornithine. N-Acetylornithine + H2O <=> Acetate + L-Ornithine (R00669, EC 3.5.1.16). Catalysed by acetylornithine deacetylase: XB05_06825.
- L-Arginine <=> L-Ornithine + Urea. L-Arginine + H2O <=> L-Ornithine + Urea (R00551, EC 3.5.3.1). Catalysed by arginase: XB05_14945.
- 3-Oxopropanoate <=> Acetyl-CoA. 3-Oxopropanoate + CoA + NAD+ <=> Acetyl-CoA + CO2 + NADH + H+ (R00705, EC 1.2.1.18, 1.2.1.27). Catalysed by malonate-semialdehyde dehydrogenase (acetylating) / methylmalonate-semialdehyde dehydrogenase: XB05_01495.
- 3-Oxopropanoate <=> Acetyl-CoA. 3-Oxopropanoate + CoA + NADP+ <=> Acetyl-CoA + CO2 + NADPH + H+ (R00706, EC 1.2.1.18). Catalysed by malonate-semialdehyde dehydrogenase (acetylating) / methylmalonate-semialdehyde dehydrogenase: XB05_01495.
- (GalNAc)2 (GlcA)1 (S)1 <=> DWA-2. G13043 + H2O <=> DWA-2 + N-Acetylgalactosamine (R07824, EC 3.2.1.35). Catalysed by hyaluronoglucosaminidase: XB05_14600.
- D-Galacturonate <=> D-Tagaturonate (R01983, EC 5.3.1.12). Catalysed by glucuronate isomerase: XB05_16110.
- Acetoacetate <=> (R)-3-Hydroxybutanoate. (R)-3-Hydroxybutanoate + NAD+ <=> Acetoacetate + NADH + H+ (R01361, EC 1.1.1.30). Catalysed by 3-hydroxybutyrate dehydrogenase: XB05_06130.
- 1-Dephospho-KDO2-lipid A <=> 1-PEtN-KDO2-lipid A. Phosphatidylethanolamine + 1-Dephospho-KDO2-lipid A <=> Diacylglycerol + 1-PEtN-KDO2-lipid A (R12202, EC 2.7.8.43). Catalysed by lipid A ethanolaminephosphotransferase: XB05_00860.
- 4'-Dephosphorylated 1-PEtN-KDO-lipid A <=> H. pylori KDO-lipid A. 4'-Dephosphorylated 1-PEtN-KDO-lipid A + H2O <=> H. pylori KDO-lipid A + (R)-3-(Tetradecanoyloxy)hexadecanoic acid (R12204, EC 3.1.1.-). Catalysed by lipid A 3-O-deacylase: XB05_20455.
- L-Serine <=> Pyruvate. L-Serine <=> Pyruvate + Ammonia (R00220, EC 4.3.1.17, 4.3.1.19). Catalysed by L-serine dehydratase: XB05_09855; threonine dehydratase: XB05_11915, XB05_18525.
- 3-Aminopropanal <=> beta-Alanine. 3-Aminopropanal + NAD+ + H2O <=> beta-Alanine + NADH + H+ (R00904, EC 1.2.1.3). Catalysed by aldehyde dehydrogenase (NAD+): XB05_21260.
- 8-Amino-7-(carboxyamino)nonanoate <=> Dethiobiotin. 8-Amino-7-(carboxyamino)nonanoate + ATP <=> Dethiobiotin + ADP + Orthophosphate (R12934, EC 6.3.3.3). Catalysed by dethiobiotin synthetase: XB05_12905.
- L-Histidine <=> Hercynine. L-Histidine + 3 S-Adenosyl-L-methionine + H+ <=> Hercynine + 3 S-Adenosyl-L-homocysteine (R01169, EC 2.1.1.44). Catalysed by L-histidine Nalpha-methyltransferase: XB05_17615.
- S-Adenosyl-L-homocysteine <=> L-Homocysteine. S-Adenosyl-L-homocysteine + H2O <=> Adenosine + L-Homocysteine (R00192, EC 3.13.2.1). Catalysed by adenosylhomocysteinase: XB05_20950.
- 1D-myo-Inositol 3-phosphate <=> myo-Inositol. 1D-myo-Inositol 3-phosphate + H2O <=> myo-Inositol + Orthophosphate (R01187, EC 3.1.3.25). Catalysed by myo-inositol-1(or 4)-monophosphatase: XB05_06965.
- L-Arginine <=> Agmatine. L-Arginine <=> Agmatine + CO2 (R00566, EC 4.1.1.19). Catalysed by arginine decarboxylase: XB05_14575.
- gamma-L-Glutamylputrescine <=> gamma-Glutamyl-gamma-aminobutyraldehyde. gamma-L-Glutamylputrescine + H2O + Oxygen <=> gamma-Glutamyl-gamma-aminobutyraldehyde + Ammonia + Hydrogen peroxide (R07415, EC 1.4.3.-). Catalysed by gamma-glutamylputrescine oxidase: XB05_07295.
- 6-Phospho-D-gluconate <=> 2-Dehydro-3-deoxy-6-phospho-D-gluconate. 6-Phospho-D-gluconate <=> 2-Dehydro-3-deoxy-6-phospho-D-gluconate + H2O (R02036, EC 4.2.1.12). Catalysed by phosphogluconate dehydratase: XB05_06015.
- (S)-Malate <=> Pyruvate + CO2. (S)-Malate + NADP+ <=> Pyruvate + CO2 + NADPH + H+ (R00216, EC 1.1.1.40). Catalysed by malate dehydrogenase (oxaloacetate-decarboxylating)(NADP+): XB05_12000.
- D-Galactose <=> alpha-D-Galactose (R10619, EC 5.1.3.3). Catalysed by aldose 1-epimerase: XB05_01230.
- sn-Glycerol 3-phosphate <=> 1-Acyl-sn-glycerol 3-phosphate. sn-Glycerol 3-phosphate + Acyl-CoA <=> 1-Acyl-sn-glycerol 3-phosphate + CoA (R00851, EC 2.3.1.15). Catalysed by glycerol-3-phosphate O-acyltransferase: XB05_16165.
- 1-Acyl-sn-glycerol 3-phosphate <=> Phosphatidate. Phosphatidate + CoA <=> 1-Acyl-sn-glycerol 3-phosphate + Acyl-CoA (R02241, EC 2.3.1.51). Catalysed by 1-acyl-sn-glycerol-3-phosphate acyltransferase: XB05_15560.
- (S)-1-Pyrroline-5-carboxylate <=> L-Proline. L-Proline + NAD+ <=> (S)-1-Pyrroline-5-carboxylate + NADH + H+ (R01248, EC 1.5.1.2). Catalysed by pyrroline-5-carboxylate reductase: XB05_09370.
- 3-(Methylthio)propanoyl-CoA <=> 3-(Methylthio)acryloyl-CoA. 3-(Methylthio)propanoyl-CoA + Acceptor <=> 3-(Methylthio)acryloyl-CoA + Reduced acceptor (R11130, EC 1.3.99.41). Catalysed by 3-(methylsulfanyl)propanoyl-CoA dehydrogenase: XB05_07705.
- dTDP-4-oxo-6-deoxy-D-glucose <=> dTDP-4-amino-4,6-dideoxy-D-galactose. dTDP-4-amino-4,6-dideoxy-D-galactose + 2-Oxoglutarate <=> dTDP-4-oxo-6-deoxy-D-glucose + L-Glutamate (R04438, EC 2.6.1.59). Catalysed by dTDP-4-amino-4,6-dideoxygalactose transaminase: XB05_13395.
- Prephenate <=> 3-(4-Hydroxyphenyl)pyruvate. Prephenate + NAD+ <=> 3-(4-Hydroxyphenyl)pyruvate + CO2 + NADH + H+ (R01728, EC 1.3.1.12). Catalysed by prephenate dehydrogenase: XB05_02725.
- Succinate semialdehyde <=> Succinate. Succinate semialdehyde + NAD+ + H2O <=> Succinate + NADH + H+ (R00713, EC 1.2.1.16). Catalysed by succinate-semialdehyde dehydrogenase / glutarate-semialdehyde dehydrogenase: XB05_07230.
- Succinate semialdehyde <=> Succinate. Succinate semialdehyde + NADP+ + H2O <=> Succinate + NADPH + H+ (R00714, EC 1.2.1.16, 1.2.1.79). Catalysed by succinate-semialdehyde dehydrogenase / glutarate-semialdehyde dehydrogenase: XB05_07230.
- Prephenate <=> L-Arogenate. Oxaloacetate + L-Arogenate <=> L-Aspartate + Prephenate (R01731, EC 2.6.1.57). Catalysed by aromatic-amino-acid transaminase: XB05_17200.
- 1-Acylglycerol <=> Glycerol. 1-Acylglycerol + H2O <=> Glycerol + Fatty acid (R01351, EC 3.1.1.23). Catalysed by acylglycerol lipase: XB05_19005.
- Benzaldehyde <=> Benzoate. Benzaldehyde + NAD+ + H2O <=> Benzoate + NADH + H+ (R01419, EC 1.2.1.28). Catalysed by benzaldehyde dehydrogenase (NAD): XB05_18395.
- L-Arogenate <=> L-Phenylalanine. L-Arogenate <=> L-Phenylalanine + H2O + CO2 (R00691, EC 4.2.1.51, 4.2.1.91). Catalysed by cyclohexadienyl dehydratase: XB05_20125; chorismate mutase / prephenate dehydratase: XB05_03310.
- O-Acetyl-L-serine + Hydrogen sulfide <=> L-Cysteine. O-Acetyl-L-serine + Hydrogen sulfide <=> L-Cysteine + Acetate (R00897, EC 2.5.1.47). Catalysed by cysteine synthase: XB05_11270, XB05_12960.
- N-Acylsphingosine <=> Glucosylceramide. UDP-glucose + N-Acylsphingosine <=> UDP + Glucosylceramide (R01497, EC 2.4.1.80). Catalysed by ceramide glucosyltransferase: XB05_07730.
- Methanol <=> Formaldehyde. Methanol + 2 Ferricytochrome cL <=> Formaldehyde + 2 Ferrocytochrome cL + 2 H+ (R01146, EC 1.1.2.10). Catalysed by lanthanide-dependent methanol dehydrogenase: XB05_20540.
- Starch <=> D-Glucose 1-phosphate. Starch + Orthophosphate <=> Amylose + D-Glucose 1-phosphate (R02111, EC 2.4.1.1). Catalysed by 4-alpha-glucanotransferase: XB05_18630.
- D-Glucose 1-phosphate <=> D-Glucose 6-phosphate (R08639, EC 5.4.2.2). Catalysed by phosphomannomutase / phosphoglucomutase: XB05_12715, XB05_14520.
- Hexadecanoic acid <=> Palmitoyl-CoA. ATP + Hexadecanoic acid + CoA <=> AMP + Palmitoyl-CoA + Diphosphate (R01280, EC 6.2.1.3). Catalysed by long-chain-fatty-acid---CoA ligase: XB05_04505.
- Ubiquinone + NADH + H+ => Ubiquinol + NAD+. Ubiquinone + NADH + H+ + 4 H+ <=> Ubiquinol + NAD+ + 4 H+ (R11945, EC 7.1.1.2). Catalysed by NADH-quinone oxidoreductase subunit A: XB05_08205; NADH-quinone oxidoreductase subunit B: XB05_08200; NADH-quinone oxidoreductase subunit C: XB05_08195; NADH-quinone oxidoreductase subunit D: XB05_08190; NADH-quinone oxidoreductase subunit E: XB05_08185; NADH-quinone oxidoreductase subunit F: XB05_08180; NADH-quinone oxidoreductase subunit G: XB05_08175; NADH-quinone oxidoreductase subunit H: XB05_08170; NADH-quinone oxidoreductase subunit I: XB05_08165; NADH-quinone oxidoreductase subunit J: XB05_08160; NADH-quinone oxidoreductase subunit K: XB05_08155; NADH-quinone oxidoreductase subunit L: XB05_08150; NADH-quinone oxidoreductase subunit M: XB05_08145; NADH-quinone oxidoreductase subunit N: XB05_08140.
- D-Ribose 5-phosphate <=> 5-Phospho-alpha-D-ribose 1-diphosphate. ATP + D-Ribose 5-phosphate <=> AMP + 5-Phospho-alpha-D-ribose 1-diphosphate (R01049, EC 2.7.6.1). Catalysed by ribose-phosphate pyrophosphokinase: XB05_21590.
- 2-Oxoadipate <=> Glutaryl-CoA. 2-Oxoadipate + CoA + NAD+ <=> Glutaryl-CoA + CO2 + NADH + H+ (R01933, EC 1.2.1.-). Catalysed by dihydrolipoyl dehydrogenase: XB05_02770, XB05_13100; 2-oxoglutarate dehydrogenase E2 component (dihydrolipoamide succinyltransferase): XB05_02775.
- Malonyl-[acyl-carrier protein] + Hexadecanoyl-[acp] <=> 3-Oxostearoyl-[acp]. Hexadecanoyl-[acp] + Malonyl-[acyl-carrier protein] <=> 3-Oxostearoyl-[acp] + Acyl-carrier protein + CO2 (R07762, EC 2.3.1.179, 2.3.1.41). Catalysed by 3-oxoacyl-[acyl-carrier-protein] synthase I: XB05_12945, XB05_15500; 3-oxoacyl-[acyl-carrier-protein] synthase II: XB05_00345.
- 3-Oxostearoyl-[acp] <=> (3R)-3-Hydroxyoctadecanoyl-[acyl-carrier protein]. 3-Oxostearoyl-[acp] + NADPH + H+ <=> (3R)-3-Hydroxyoctadecanoyl-[acyl-carrier protein] + NADP+ (R07763, EC 1.1.1.100). Catalysed by 3-oxoacyl-[acyl-carrier protein] reductase: fabG, XB05_00670, XB05_18550.
- (3R)-3-Hydroxyoctadecanoyl-[acyl-carrier protein] <=> (2E)-Octadecenoyl-[acp]. (3R)-3-Hydroxyoctadecanoyl-[acyl-carrier protein] <=> (2E)-Octadecenoyl-[acp] + H2O (R07764, EC 2.3.1.-, 4.2.1.-). Catalysed by 3-hydroxyacyl-[acyl-carrier-protein] dehydratase: XB05_02040.
- Retinol <=> Retinal. Retinol + NAD+ <=> Retinal + NADH + H+ (R02124, EC 1.1.1.1). Catalysed by S-(hydroxymethyl)glutathione dehydrogenase / alcohol dehydrogenase: XB05_12170, XB05_20520; alcohol dehydrogenase, propanol-preferring: XB05_17225.
- CoA <=> Acyl-carrier protein. CoA + Apo-[acyl-carrier protein] <=> Adenosine 3',5'-bisphosphate + Acyl-carrier protein (R01625, EC 2.7.8.-). Catalysed by 4'-phosphopantetheinyl transferase: XB05_15755.
- Pantetheine 4'-phosphate <=> Dephospho-CoA. Dephospho-CoA + H2O <=> Pantetheine 4'-phosphate + AMP (R03036, EC 3.6.1.9). Catalysed by nucleoside triphosphate diphosphatase: XB05_09995.
- Acetoacetyl-CoA <=> Acetoacetate. Succinyl-CoA + Acetoacetate <=> Succinate + Acetoacetyl-CoA (R00410, EC 2.8.3.5). Catalysed by 3-oxoacid CoA-transferase subunit A: XB05_12710; 3-oxoacid CoA-transferase subunit B: XB05_12705.
- (S)-3-Hydroxybutanoyl-CoA <=> (R)-3-Hydroxybutanoyl-CoA (R03276, EC 5.1.2.3). Catalysed by 3-hydroxyacyl-CoA dehydrogenase / enoyl-CoA hydratase / 3-hydroxybutyryl-CoA epimerase: XB05_01550.
- (R)-3-Hydroxybutanoyl-CoA <=> Poly-beta-hydroxybutyrate. n (R)-3-Hydroxybutanoyl-CoA <=> Poly-beta-hydroxybutyrate + n CoA (R04254, EC 2.3.1.304). Catalysed by poly[(R)-3-hydroxyalkanoate] polymerase subunit PhaC: XB05_06115; poly[(R)-3-hydroxyalkanoate] polymerase subunit PhaE: XB05_06120.
- Poly-beta-hydroxybutyrate <=> (R)-3-((R)-3-Hydroxybutanoyloxy)butanoate. Poly-beta-hydroxybutyrate + H2O <=> Poly[(R)-3-hydroxybutanoate]x + (R)-3-((R)-3-Hydroxybutanoyloxy)butanoate (R05118, EC 3.1.1.75). Catalysed by poly(3-hydroxybutyrate) depolymerase: XB05_01995.
- Crotonoyl-CoA <=> Butanoyl-CoA. Butanoyl-CoA + NAD+ <=> Crotonoyl-CoA + NADH + H+ (R01171, EC 1.3.1.44). Catalysed by enoyl-[acyl-carrier protein] reductase / trans-2-enoyl-CoA reductase (NAD+): XB05_17285.
- 3-Oxopropanoate <=> beta-Alanine. L-Alanine + 3-Oxopropanoate <=> Pyruvate + beta-Alanine (R00907, EC 2.6.1.18). Catalysed by beta-alanine--pyruvate transaminase: XB05_07345.
- Propanoyl-CoA <=> 2-Methylacetoacetyl-CoA. Propanoyl-CoA + Acetyl-CoA <=> CoA + 2-Methylacetoacetyl-CoA (R00927, EC 2.3.1.16). Catalysed by acetyl-CoA acyltransferase: XB05_05470.
- Propanoyl-CoA <=> Enzyme N6-(S-propyldihydrolipoyl)lysine. Propanoyl-CoA + Enzyme N6-(dihydrolipoyl)lysine <=> CoA + Enzyme N6-(S-propyldihydrolipoyl)lysine (R10998, EC 2.3.1.168). Catalysed by 2-oxoisovalerate dehydrogenase E2 component (dihydrolipoyl transacylase): XB05_18710.
- 2,5-Dichloro-4-oxohex-2-enedioate <=> 2,5-Dichloro-carboxymethylenebut-2-en-4-olide. 2,5-Dichloro-carboxymethylenebut-2-en-4-olide + H2O <=> 2,5-Dichloro-4-oxohex-2-enedioate (R06835, EC 3.1.1.45). Catalysed by carboxymethylenebutenolidase: XB05_08490.
- L-Glutamate <=> L-Glutamine. L-Glutamine + H2O <=> L-Glutamate + Ammonia (R00256, EC 6.3.5.5). Catalysed by carbamoyl-phosphate synthase large subunit: carB; carbamoyl-phosphate synthase small subunit: XB05_04435.
- 2-Oxoglutaramate <=> 2-Oxoglutarate. 2-Oxoglutaramate + H2O <=> 2-Oxoglutarate + Ammonia (R00269, EC 3.5.1.3). Catalysed by omega-amidase: XB05_06675.

This pathway is Metabolic pathways - Xanthomonas arboricola.
KEGG pathway xar01100
